guanosine deoxyribonucleotides de novo biosynthesis I in an organism or community that the file does not name
Subsystem of BL (cumbof/muODE), a genome-scale metabolic model of an organism or community that the file does not name. It holds 17 reactions and 2 genes.

1. ATP:2'-deoxy-5-hydroxymethylcytidine-5'-diphosphate phosphotransferase (rxn00107_c0), EC 2.7.4.6
   ATP + 2'-Deoxy-5-hydroxymethylcytidine-5'-diphosphate ⇌ ADP + 2'-Deoxy-5-hydroxymethylcytidine-5'-triphosphate  (cytosol)
   KEGG R00139; MetaNetX MNXR106405

2. ATP:UDP phosphotransferase (rxn00117_c0), EC 2.7.4.6
   ATP + UDP ⇌ ADP + UTP  (cytosol)
   KEGG R00156; MetaNetX MNXR101935

3. ATP:GDP phosphotransferase (rxn00237_c0), EC 2.7.4.6
   ATP + GDP ⇌ ADP + GTP  (cytosol)
   KEGG R00330; MetaNetX MNXR96119

4. ATP:nucleoside-diphosphate phosphotransferase (rxn00238_c0), EC 2.7.4.6
   ATP + NDP ⇌ ADP + NTP  (cytosol)
   KEGG R00331; MetaNetX MNXR106478

5. ATP:CDP phosphotransferase (rxn00409_c0), EC 2.7.4.6
   ATP + CDP ⇌ ADP + CTP  (cytosol)
   KEGG R00570; MetaNetX MNXR101936

6. ATP:IDP phosphotransferase (rxn00515_c0), EC 2.7.4.6
   ATP + IDP ⇌ ADP + ITP  (cytosol)
   KEGG R00722; MetaNetX MNXR101941

7. ATP:dTDP phosphotransferase (rxn01512_c0), EC 2.7.4.6
   ATP + dTDP ⇌ ADP + TTP  (cytosol)
   KEGG R02093; MetaNetX MNXR101937

8. ATP:dIDP phosphotransferase (rxn02517_c0), EC 2.7.4.6
   ATP + dIDP ⇌ ADP + dITP  (cytosol)
   KEGG R03530; MetaNetX MNXR101934

9. ATP:dADP phosphotransferase (rxn00839_c0), EC 2.7.4.6
   ATP + dADP ⇌ ADP + dATP  (cytosol)
   KEGG R01137; MetaNetX MNXR101940

10. ATP:dGDP phosphotransferase (rxn01353_c0), EC 2.7.4.6
   ATP + dGDP ⇌ ADP + dGTP  (cytosol)
   KEGG R01857; MetaNetX MNXR96118

11. ATP:dCDP phosphotransferase (rxn01673_c0), EC 2.7.4.6
   ATP + dCDP ⇌ ADP + dCTP  (cytosol)
   KEGG R02326; MetaNetX MNXR101939

12. ATP:dUDP phosphotransferase (rxn01678_c0), EC 2.7.4.6
   ATP + dUDP ⇌ ADP + dUTP  (cytosol)
   KEGG R02331; MetaNetX MNXR101938

13. 2'-Deoxyadenosine 5'-diphosphate:oxidized-thioredoxin 2'-oxidoreductase (rxn05231_c0), EC 1.17.4.1
   ADP + trdrd → H2O + dADP + trdox  (cytosol)
   Genes: CP001095_1_2542 and CP001095_1_2544
   KEGG R02017; MetaNetX MNXR104060

14. 2'-Deoxyribonucleoside diphosphate:oxidized-thioredoxin 2'-oxidoreductase (rxn06641_c0), EC 1.17.4.1
   H2O + trdox + 2'-Deoxyribonucleoside diphosphate ⇌ trdrd + Ribonucleoside diphosphate  (cytosol)
   Genes: CP001095_1_2542 and CP001095_1_2544
   KEGG R04294; MetaNetX MNXR108790

15. 2'-Deoxyguanosine 5'-diphosphate:oxidized-thioredoxin 2'-oxidoreductase (rxn05233_c0), EC 1.17.4.1
   GDP + trdrd → H2O + dGDP + trdox  (cytosol)
   Genes: CP001095_1_2542 and CP001095_1_2544
   KEGG R02019; MetaNetX MNXR104062

16. 2'-Deoxyuridine 5'-diphosphate:oxidized-thioredoxin 2'-oxidoreductase (rxn06075_c0), EC 1.17.4.1
   UDP + trdrd → H2O + dUDP + trdox  (cytosol)
   Genes: CP001095_1_2542 and CP001095_1_2544
   KEGG R02018; MetaNetX MNXR104066

17. 2'-Deoxycytidine diphosphate:oxidized-thioredoxin 2'-oxidoreductase (rxn06076_c0), EC 1.17.4.1
   CDP + trdrd → H2O + dCDP + trdox  (cytosol)
   Genes: CP001095_1_2542 and CP001095_1_2544
   KEGG R02024; MetaNetX MNXR104064